76123.5 (emmamglass/Bacterial_Pathogens_GENRE_Database): Ubiquinone and other terpenoid-quinone biosynthesis
Organism: Hoylesella enoeca
20 reactions and 16 genes.
The model file names no subsystems; reactions are grouped by the subsystem or pathway that their identifiers have in BiGG, VMH, KEGG or MetaCyc, so a group may be only a fragment of its pathway.
Gene identifiers with a prefix, such as peo:AS203_02370, appear to be sequence matches in KEGG and can belong to other species.

1. Tyrosine Transaminase (rxn37937_c), EC 2.6.1.1, 2.6.1.5, 2.6.1.57
   L-Tyrosine + 2-Oxoglutarate ⇌ L-Glutamate + p-hydroxyphenylpyruvate  (cytosol)
   Genes: peo:AS203_02370 or peo:AS203_10930 or mdv:C5Q96_00430 or peo:AS203_04045

2. R05614 (rxn32357_c), EC 2.1.1.64
   2-Octaprenyl-3-methyl-5-hydroxy-6-methoxy-1,4-benzoquinone + S-Adenosyl-L-methionine ⇌ Ubiquinone-8 + S-Adenosyl-homocysteine + 3 H+  (cytosol)
   Genes: aqa:D1815_04455 or peo:AS203_03010

3. S-Adenosyl-L-Methionine:3-(All-Trans-Octaprenyl)Benzene-1,2-Diol 2-O-Methyltransferase (rxn03395_c), EC 2.1.1.222
   2-Octaprenyl-6-hydroxyphenol + S-Adenosyl-L-methionine ⇌ 2-Octaprenyl-6-methoxyphenol + S-Adenosyl-homocysteine + H+  (cytosol)
   Genes: aqa:D1815_04455 or peo:AS203_03010

4. S-Adenosyl-L-Methionine:3-Polyprenylcatechol 1-O-Methyltransferase; (rxn33220_c), EC 2.1.1.-, 2.1.1.222
   3-Polyprenylcatechol + S-Adenosyl-L-methionine ⇌ 2-Polyprenyl-6-methoxyphenol + S-Adenosyl-homocysteine + H+  (cytosol)
   Genes: aqa:D1815_04455 or peo:AS203_03010

5. R08781 (rxn15785_c), EC 2.1.1.114, 2.1.1.64
   2-Polyprenyl-3-methyl-5-hydroxy-6-methoxy-1,4-benzoquinone + S-Adenosyl-L-methionine ⇌ Q + S-Adenosyl-homocysteine  (cytosol)
   Genes: aqa:D1815_04455 or peo:AS203_03010

6. R08774 (rxn15783_c), EC 2.1.1.201
   2-Polyprenyl-6-methoxy-1,4-benzoquinone + S-Adenosyl-L-methionine ⇌ 2-Polyprenyl-3-methyl-6-methoxy-1,4-benzoquinone + S-Adenosyl-homocysteine + H+  (cytosol)
   Genes: peo:AS203_05245

7. S-Adenosyl-L-Methione:Demethylmenaquinone Methyltransferase (rxn06831_c), EC 2.1.1.163
   2dmmq7 + S-Adenosyl-L-methionine ⇌ S-Adenosyl-homocysteine + H+ + mql7  (cytosol)
   Genes: peo:AS203_05245

8. S-adenosyl-L-methione:demethylmenaquinol methyltransferase (rxn16584_c), EC 2.1.1.163
   Demethylmenaquinol + S-Adenosyl-L-methionine ⇌ S-Adenosyl-homocysteine + H+ + Menaquinol  (cytosol)
   Genes: peo:AS203_05245

9. Nadh:Menaquinone Oxidoreductase (rxn11156_c), EC 1.6.5.2
   mql7 + NADH + H+ ⇌ Menaquinol + NAD  (cytosol)
   Genes: dml:Dmul_08400

10. 4-Hydroxybenzoyl-CoA hydrolase (rxn00965_c), EC 3.1.2.23
   4-Hydroxybenzoyl-CoA + H2O → 4-Hydroxybenzoate + CoA + H+  (cytosol)
   Genes: mlq:ASQ50_20260

11. rxn03397_c, EC 2.1.1.201
   2-Octaprenyl-6-methoxy-1,4-benzoquinone + S-Adenosyl-L-methionine → 2-Octaprenyl-3-methyl-6-methoxy-1,4-benzoquinone + S-Adenosyl-homocysteine + H+  (cytosol)
   Genes: peo:AS203_05245

12. (1R,6R)-6-hydroxy-2-succinylcyclohexa-2,4-diene-1-carboxylate hydrolyase (2-succinylbenzoate-forming) (rxn20471_c), EC 4.2.1.113
   SHCHC → H2O + Succinylbenzoate  (cytosol)
   Genes: pfus:ADJ77_01170

13. O-Succinylbenzoate:CoA ligase (AMP-forming) (rxn02831_c), EC 6.2.1.26
   Succinylbenzoate + ATP + CoA → Succinylbenzoyl-CoA + PPi + AMP + H+  (cytosol)
   Genes: peo:AS203_07040

14. Naphthoate Synthase (rxn32673_c), EC 4.1.3.36
   Succinylbenzoyl-CoA + H+ ⇌ 1,4-Dihydroxy-2-naphthoyl-CoA + H2O  (cytosol)
   Genes: peo:AS203_07050

15. 1,4-dihydroxy-2-naphthoyl-CoA hydrolase (rxn25494_c), EC 3.1.2.28
   H2O + 1,4-Dihydroxy-2-naphthoyl-CoA → 1-4-Dihydroxy-2-naphthoate + CoA + H+  (cytosol)
   Genes: peo:AS203_07065

16. rxn04673 (rxn04673_c), EC 2.5.1.-
   Phytyl diphosphate + 1-4-Dihydroxy-2-naphthoate → Demethylphylloquinone + CO2 + PPi + 2 H+  (cytosol)
   Genes: peo:AS203_09335

17. rxn04674 (rxn04674_c), EC 2.1.1.163
   Demethylphylloquinone + S-Adenosyl-L-methionine → S-Adenosyl-homocysteine + H+ + Vitamin K1  (cytosol)
   Genes: peo:AS203_05245

18. Nadh:Phylloquinone Oxidoreductase (rxn11994_c), EC 1.6.5.2
   Vitamin K1 + AH2 ⇌ Phytonadiol + A  (cytosol)
   Genes: dml:Dmul_08400

19. Menf (rxn19940_c), EC 5.4.4.2, 5.4.99.6
   Chorismate ⇌ Isochorismate  (cytosol)
   Genes: peo:AS203_07060

20. Sephchc Synthase (rxn17648_c), EC 2.2.1.9
   Isochorismate + 2-Oxoglutarate + H+ → 2-Succinyl-5-enolpyruvyl-6-hydroxy-3-cyclohexene-1-carboxylate + CO2  (cytosol)
   Genes: peo:AS203_07055